# De Novo Triacylglycerol Biosynthesis TG(18:0/16:0/18:3(9Z,12Z,15Z)) (PW133457)

Organism: Mus musculus
Category: Metabolic
Propagated by homology from PW016920

## Summary
A triglyceride (TG, triacylglycerol, TAG, or triacylglyceride) is an ester derived from glycerol and three fatty acids. Triglycerides are the main constituents of body fat in humans and other animals, as well as vegetable fat. They are also present in the blood to enable the bidirectional transference of adipose fat and blood glucose from the liver, and are a major component of human skin oils. (Wikipedia) De novo biosynthesis of triglycerides is also known as the phosphatidic acid pathway, and it is mainly associated with the liver and adipose tissue. All membrane-localized enzymes are coloured dark green in the image. First, dihydroxyacetone phosphate (or glycerone phosphate) from glycolysis is used by the cytosolic enzyme glycerol-3-phosphate dehydrogenase [NAD(+)] to synthesize sn-glycerol 3-phosphate. Second, the mitochondrial outer membrane enzyme glycerol-3-phosphate acyltransferase esterifies an acyl-group to the sn-1 position of sn-glycerol 3-phosphate to form 1-acyl-sn-glycerol 3-phosphate (lysophosphatidic acid or LPA). The next three steps are localized to the endoplasmic reticulum membrane. The enzyme 1-acyl-sn-glycerol-3-phosphate acyltransferase converts LPA into phosphatidic acid (1,2-diacyl-sn-glycerol 3-phosphate) by esterifying an acyl-group to the sn-2 position of the glycerol backbone. Next, magnesium-dependent phosphatidate phosphatase catalyzes the conversion of phosphatidic acid into diacylglycerol. Last, the enzyme diacylglycerol O-acyltransferase synthesizes triacylglycerol from diacylglycerol and a fatty acyl-CoA.

## Proteins
Glycerol-3-phosphate dehydrogenase [NAD(+)], cytoplasmic (Gpd1, P13707)

## Metabolites
Coenzyme A; DG(18:0/16:0/0:0); Dihydroxyacetone phosphate; Glycerol 3-phosphate; Hydrogen Ion; LysoPA(18:0/0:0); NAD; NADH; PA(18:0/16:0); Phosphate; Stearoyl-CoA; TG(18:0/16:0/18:3(9Z,12Z,15Z))[iso6]; Water; α-Linolenoyl-CoA

## Reactions among these elements
1. PA(18:0/16:0) + Water => DG(18:0/16:0/0:0) + Phosphate; catalyst: Phosphatidate phosphatase
2. DG(18:0/16:0/0:0) + α-Linolenoyl-CoA => TG(18:0/16:0/18:3(9Z,12Z,15Z))[iso6] + Coenzyme A; catalyst: Diacylglycerol O-acyltransferase
3. Dihydroxyacetone phosphate + NADH => Glycerol 3-phosphate + NAD; catalyst: Glycerol-3-phosphate dehydrogenase [NAD(+)], cytoplasmic (Gpd1)
4. Stearoyl-CoA + Glycerol 3-phosphate => Coenzyme A + LysoPA(18:0/0:0); catalyst: Glycerol-3-phosphate acyltransferase (Gpam), glycerol-3-phosphate acyltransferase